One subsystem of Path2Models BMID000000140576, a genome-scale metabolic model of Salmonella typhimurium (strain ATCC 68169 / UK-1): 1 reaction and 1 gene.
The model assigns no subsystems; reactions are grouped by the KEGG pathway of their KEGG reaction, so a group may be only a fragment of its pathway. Arrows are two-way because the pipeline did not curate directions.

- 2 H(+) + NADH(2-) + salicylate + dioxygen <=> CO(2) + catechol + H2O + NAD(+) in the intracellular. salicylate,NADH:oxygen oxidoreductase (1-hydroxylating, decarboxylating) (EC 1.14.13.1), encoded by MetaCyc_GH9O_839_MONOMER. KEGG R00818.

Subsystem: Polycyclic aromatic hydrocarbon degradation